SRR9205933.asm1 (Gibbons-Lab/2021_microbiome_course_data), a genome-scale metabolic model of an organism or community that the file does not name: subsystems with one or two reactions
The model file names no subsystems; reactions are grouped by the subsystem or pathway that their identifiers have in BiGG, VMH, KEGG or MetaCyc, so a group may be only a fragment of its pathway.

1 2 Propanediol Catabolism
- (R)-Propane-1,2-diol -> H2O + Propanal in the cytosol. R Propane 1 2 diol dehydratase, no gene assigned.

Alternate Carbon
- H+ + L-Lactaldehyde + NADPH <-> 1,3-Propanediol + NADP+ in the cytosol. 1,3-propanediol dehydrogenase, encoded by k141_31_11.

Pantothenate and CoA biosynthesis
- 2-Dehydropantoate <-> 3-Methyl-2-oxobutanoate + Formaldehyde in the cytosol. 2-dehydropantoate formaldehyde-lyase (3-methyl-2-oxobutanoate-forming) (EC 2.1.2.11, 4.1.2.12), encoded by k141_8_22.
- Beta-Alanine + ATP + (R)-Pantoate -> AMP + H+ + (R)-Pantothenate + Diphosphate in the cytosol. Pantoate---beta-alanine ligase (EC 6.3.2.1), encoded by k141_13_144.

Ubiquinone and other terpenoid-quinone biosynthesis
- 2-Oxoglutarate + H+ + Isochorismate <-> 2-Succinyl-6-hydroxy-2,4-cyclohexadiene-1-carboxylate + CO2 + Pyruvate in the cytosol. 2 succinyl 6 hydroxy 2 4 cyclohexadiene 1 carboxylate synthase (EC 2.2.1.9, 2.5.1.64, 4.1.1.71, 4.1.3.-, 4.2.99.20), encoded by k141_49_8.
- All-trans-Heptaprenyl diphosphate + Isopentenyl diphosphate -> All-trans-Octaprenyl diphosphate + Diphosphate in the cytosol. R05611, encoded by k141_40_124.

Benzoate degradation
- CoA + 3-Oxoadipyl-CoA -> Acetyl-CoA + Succinyl-CoA in the cytosol. 3-oxoadipyl-CoA thiolase (EC 2.3.1.16, 2.3.1.174), no gene assigned.
- 4-Carboxymuconolactone + H+ -> 5-Oxo-4,5-dihydrofuran-2-acetate + CO2 in the cytosol. 4 carboxymuconolactone decarboxylase (EC 4.1.1.44), encoded by k141_16_21.

PHB byosynthesis
- Acetoacetyl-CoA + H+ + NADPH <-> (R)-3-Hydroxybutyryl-CoA + NADP+ in the cytosol. Acetoacetyl CoA reductase (EC 1.1.1.36), encoded by k141_62_27.

Lipids
- 2 2-Methylbutanoyl-CoA + O2 -> 2 Trans-2-Methylbut-2-enoyl-CoA + 2 H2O in the cytosol. Acyl CoA dehydrogenase  2 methylbutnoyl CoA (EC 1.3.99.2), encoded by k141_9_123.
- Acetyl-CoA + 17 H+ + 6 Malonyl CoA + 12 NADPH -> 6 CO2 + 7 CoA + 5 H2O + 12 NADP+ + Tetradecanoate (n-C14:0) in the cytosol. B-ketoacyl synthetase (n-C14:0) (EC 2.3.1.41), encoded by (k141_12_161 and k141_62_27 and k141_6_123 and k141_71_132) or (k141_12_161 and k141_13_74 and k141_45_18 and k141_62_27 and k141_6_123 and k141_71_132).

Alternate Carbon, Butanediol Metabolism
- R Acetoin + CoA + NAD+ -> Acetaldehyde + Acetyl-CoA + H+ + NADH in the cytosol. Acetoin dehydrogenase, encoded by k141_40_36.

aminophosphonate metabolism
- 2-Aminoethylphosphonate + Pyruvate -> Phosphonoacetaldehyde + L-Alanine + H+ in the cytosol. 2 aminoethylphosphonate pyruvate transaminase (EC 2.6.1.37), encoded by k141_69_121.
- Phosphonoacetaldehyde + H2O -> Acetaldehyde + Phosphate in the cytosol. Phosphonoacetaldehyde hydrolase (EC 3.11.1.1), encoded by k141_69_120 or k141_69_121 or k141_69_30.

Phosphonate and phosphinate metabolism
- 2-Aminoethylphosphonate + Pyruvate <-> L-Alanine + Phosphonoacetaldehyde + H+ in the cytosol. 2 aminoethylphosphonate pyruvate transaminase, encoded by k141_69_121.
- H2O + Phosphonoacetaldehyde -> Acetaldehyde + Phosphate in the cytosol. Phosphonoacetaldehyde hydrolase, encoded by k141_69_120.

Coenzymes and prosthetic groups
- 5-amino-1-(5-phospho-D-ribosyl)imidazole + H2O -> 4-Amino-5-hydroxymethyl-2-methylpyrimidine + Glycolaldehyde + 0.5 O2 + Phosphate in the cytosol. 4 amino 5 hydroxymethyl 2 methylpyrimidine synthetase, encoded by k141_72_100.
- Dethiobiotin + 2 Sulfur -> Biotin + Hydrogen sulfide in the cytosol. Biotin synthase (EC 2.8.1.6), encoded by k141_16_41.

Amino acid metabolism: Cysteine and Methionine metabolism
- O Acetyl L homoserine + Hydrogen sulfide -> Acetate + L-Homocysteine + H+ in the cytosol. O-aceytlhomoserine thiol lyase, encoded by k141_69_159.

Purine metabolism (De novo)
- 5-amino-1-(5-phospho-D-ribosyl)imidazole + ATP + CO2 + H2O -> 5-amino-1-(5-phospho-D-ribosyl)imidazole-4-carboxylate + ADP + 2 H+ + Phosphate in the cytosol. Phosphoribosylaminoimidazole carboxylase  ATP dependent, encoded by k141_48_91.
- ATP + Glycine + 5-Phospho-beta-D-ribosylamine <-> ADP + N1-(5-Phospho-D-ribosyl)glycinamide + H+ + Phosphate in the cytosol. Phosphoribosylamine---glycine ligase (EC 6.3.4.13), encoded by k141_40_115.

IMP Biosynthesis
- 5-amino-1-(5-phospho-D-ribosyl)imidazole + CO2 <-> 5-amino-1-(5-phospho-D-ribosyl)imidazole-4-carboxylate + H+ in the cytosol. Phosphoribosylaminoimidazole carboxylase (EC 4.1.1.21), encoded by k141_48_91 or (k141_48_91 and k141_8_17).

Glycerolipid metabolism
- D-Glyceraldehyde + H+ + NADPH <-> Glycerol + NADP+ in the cytosol. Alcohol dehydrogenase  glycerol  NADP (EC 1.1.1.2, 1.1.1.21, 1.1.1.372, 1.1.1.72), encoded by k141_16_10 or k141_16_12 or k141_42_4 or k141_71_87.
- ATP + Dihydroxyacetone -> ADP + Dihydroxyacetone phosphate + H+ in the cytosol. Dihydroxyacetone kinase (EC 2.7.1.29), encoded by k141_17_57 or k141_17_58.

Ubiquinone Biosynthesis
- 2-Demethylmenaquinone 8 + S-Adenosyl-L-methionine + H+ -> S-Adenosyl-L-homocysteine + Menaquinol 8 in the cytosol. S-adenosylmethione:2-demthylmenaquinone methyltransferase (menaquinone 8), encoded by k141_13_84.

beta-Alanine metabolism
- L-Carnosine + H2O -> Beta-Alanine + L-Histidine in the cytosol. Nalpha-(beta-alanyl)-L-histidine hydrolase IR, encoded by k141_26_103.
- Beta-Alanine + Pyruvate <-> L-Alanine + Malonate semialdehyde in the cytosol. B alanine pyruvate aminotransferase (EC 2.6.1.18), encoded by k141_16_41.

Sulfur metabolism
- Adenosine 5'-phosphosulfate + Reduced thioredoxin -> AMP + 2 H+ + Sulfite + Oxidized thioredoxin in the cytosol. Adenosine 5'-phosphosulfate reductase; (EC 1.8.4.10), encoded by k141_23_51 or k141_60_70.
- Methanethiol + 3 H2O + 3 NADP+ <-> 4 H+ + Methanesulfonate + 3 NADPH in the cytosol. Metanesulfonate reductase  NADPH2 (EC 1.8.2.2), no gene assigned.

Alanine, aspartate and glutamate metabolism
- L-Aspartate + H+ -> L-Alanine + CO2 in the cytosol. Aspartate 4-decarboxylase (EC 4.1.1.12), encoded by k141_26_13.

Cell Envelope Biosynthesis, Cellulose Metabolism
- Cellobiose + H2O -> 2 D-Glucose in the periplasm. Beta glucosidase  periplasmic, encoded by k141_17_15.

Alternate Carbon and Nitrogen source, Nucleotide Metabolism
- 3-Ureidoisobutyrate + H2O + 2 H+ -> L-3-Amino-isobutanoate + CO2 + Ammonium in the cytosol. Beta ureidopropionase, no gene assigned.

ROS Detoxification
- 2 Hydrogen peroxide -> 2 H2O + O2 in the cytosol. Catalase (EC 1.11.1.21, 1.11.1.6), encoded by k141_46_71.
- 2 H+ + 2 Superoxide anion -> Hydrogen peroxide + O2 in the cytosol. Superoxide dismutase (EC 1.15.1.1), encoded by k141_72_95.

Other function
- Choline + FAD -> Betaine aldehyde + FADH2 in the cytosol. Choline dehydrogenase  FAD dependent (EC 1.1.99.1), encoded by k141_71_87.

Alternate Carbon and Nitrogen source, D Amino acids Metabolism
- FAD + H2O + D-Methionine -> 2-keto-4-methylthiobutyrate + FADH2 + Ammonium in the cytosol. D Amino acid dehydrogenase  D met, no gene assigned.

Pyrimidine Biosynthesis
- NADH + Orotate + H+ -> (S)-Dihydroorotate + NAD+ in the cytosol. Dihydoorotic acid dehydrogenase (EC 1.3.1.14), encoded by k141_72_3.

Methionine Salvage
- 2,3-diketo-5-methylthio-1-phosphopentane + H2O -> 1,2-Dihydroxy-5-(methylthio)pent-1-en-3-one + Phosphate in the cytosol. Enolase-phosphatase E1 (EC 3.1.3.77), no gene assigned.

Energy Metabolism
- FADH2 + Menaquinone 8 -> FAD + Menaquinol 8 in the cytosol. Menaquinone:FAD oxidoreductase, encoded by k141_9_122 or (k141_9_121 and k141_9_122).

Methane metabolism
- Formate + NAD+ -> CO2 + NADH in the cytosol. Formate dehydrogenase (EC 1.2.1.2), encoded by k141_19_55 or k141_70_14.

Phosphate and sulfur
- Flavin mononucleotide reduced C17H21N4O9P + O2 + Taurine -> Aminoacetaldehyde C2H5NO + FMN C17H19N4O9P + H2O + H+ + Sulfite in the cytosol. FMN dependent monooxygenase  taurine, no gene assigned.

Photosynthesis
- 2 Reduced ferredoxin + H+ + NADP+ <-> 2 Oxidized ferredoxin + NADPH in the cytosol. Ferredoxin---NADP+ reductase (EC 1.18.1.2), encoded by k141_33_101.
- H+ + NADPH + 0.5 O2 -> H2O + NADP+ in the cytosol. Mehler reaction (EC 1.6.3.2), encoded by k141_13_57.

Cholesterol metabolism
- Farnesyl diphosphate + Isopentenyl diphosphate -> Geranylgeranyl diphosphate + Diphosphate in the cytosol. Farnesyltranstransferase (EC 2.5.1.29), encoded by k141_40_124 or k141_41_93 or k141_69_74.

Glucan Metabolism
- Beta-1,3/1,4-glucan (Barley, n=4, Glc beta1->3,4 Glc) + 3 H2O -> 4 D-Glucose in the cytosol. Glucan hydrolysis by beta-1,4- and beta-1,3 glucosidase, encoded by k141_13_271 or k141_49_54 or k141_72_62.
- Beta-1,3/1,4-glucan (Barley, n=6, Glc beta1->3,4 Glc) + 5 H2O -> 6 D-Glucose in the cytosol. Glucan hydrolysis by beta-1,4- and beta-1,3 glucosidase, encoded by k141_13_271 or k141_49_54 or k141_72_62.

Putative Transporters
- 4-Aminobutanoate [cytosol] + L-Glutamate [extracellular space] <-> 4-Aminobutanoate [extracellular space] + L-Glutamate [cytosol]. 4-aminobutyrate/glutamate antiport, encoded by k141_5_34.

Photorespiration/Glyoxylate Degredation
- Glyoxylate + H+ + NADH + Ammonium -> Glycine + H2O + NAD+ in the cytosol. Gylcine dehydrogenase (deamidating), encoded by k141_26_44.

Calvin cycle/Pentose phosphate pathway
- (R)-S-Lactoylglutathione <-> Reduced glutathione + Methylglyoxal in the cytosol. Glyoxalase I; Ni-dependent (EC 4.4.1.5), encoded by k141_26_69.

Glutathione metabolism
- 2 Reduced glutathione + Hydrogen peroxide -> Oxidized glutathione + 2 H2O in the cytosol. Glutathione peridoxase (EC 1.11.1.9), encoded by k141_12_175 or k141_48_112.

Hydrogen production
- H+ + NADPH <-> Hydrogen + NADP+ in the cytosol. Bidirectional [NiFe] Hydrogenase (EC 1.12.1.3, 1.12.1.5), encoded by k141_70_14 and k141_70_15 and k141_70_16.

Nitrite metabolism
- 2 H+ + Hydroxylamine + NADH <-> H2O + NAD+ + Ammonium in the cytosol. Hydroxylamine reductase (EC 1.7.1.10, 1.7.99.1), encoded by k141_19_42.
- Nitrate + Reduced thioredoxin -> H2O + Nitrite + Oxidized thioredoxin in the cytosol. NTRARz, encoded by k141_12_175.

Teichoic acid biosynthesis
- All trans Hexaprenyl diphosphate + Isopentenyl diphosphate -> All-trans-Heptaprenyl diphosphate + Diphosphate in the cytosol. Trans-hexaprenyltranstransferase (EC 2.5.1.-), encoded by k141_40_124.

Tyrosine metabolism
- 2-Hydroxyhepta-2-4-dienedioate <-> 2-Oxohept-3-ene-1,7-dioate in the cytosol. 2-hydroxyhepta-2,4-diene-1,7-dioate isomerase, encoded by k141_6_30.
- 2-Oxohept-3-ene-1,7-dioate + H2O -> 2,4-Dihydroxyhept-2-enedioate in the cytosol. 2-oxo-hept-3-ene-1,7-dioate hydratase (EC 4.2.1.-), no gene assigned.

Sulfite metabolism
- Mercaptopyruvate + Sulfite -> Pyruvate + Thiosulfate in the cytosol. 3-Mercaptopyruvate:Cyanide Sulfurtransferase, no gene assigned.

Citrate cycle (TCA cycle)
- Isocitrate + NAD+ <-> 2-Oxoglutarate + CO2 + NADH in the cytosol. Isocitrate dehydrogenase (NAD) (EC 1.1.1.286, 1.1.1.41), encoded by k141_69_64.

Fatty acid elongation
- Acetyl-CoA + 20 H+ + 7 Malonyl CoA + 14 NADPH -> 7 CO2 + 8 CoA + 6 H2O + Hexadecanoate (n-C16:0) + 14 NADP+ in the cytosol. B-ketoacyl synthetase (palmitate, n-C16:0) (EC 2.3.1.41, 2.3.1.85), encoded by (k141_6_123 and k141_71_132) or (k141_12_161 and k141_62_27 and k141_71_132) or (k141_12_161 and k141_13_74 and k141_45_18 and k141_62_27 and k141_6_123 and k141_71_132).

Channel-type facilitator
- H+ [extracellular space] + Potassium [cytosol] -> H+ [cytosol] + Potassium [extracellular space]. Potassium transport out via proton antiport, encoded by k141_15_85.
- Zinc [extracellular space] -> Zinc [cytosol]. Cation Diffusion Facilitator (Cdf) Tcdb:2.A.4.2.3, encoded by k141_10_148 or k141_71_30.

L-alpha-aminoadipic acid (L-AAA) biosynthesis
- 2-Oxoglutarate + L-Lysine <-> L 2 Aminoadipate 6 semialdehyde + L-Glutamate in the cytosol. R00457, no gene assigned.

Respiratory chain
- D-Lactate + Menaquinone 6 -> Menaquinol 6 + Pyruvate in the cytosol. LDH D1, encoded by k141_41_8.
- 3 H+ [cytosol] + Menaquinone 6 [cytosol] + NADPH [cytosol] -> 2 H+ [extracellular space] + Menaquinol 6 [cytosol] + NADP+ [cytosol]. NDH 1, encoded by k141_15_83 and k141_15_84 and k141_15_85 and k141_15_89 and k141_15_91 and k141_15_92 and k141_70_15.

Laminarine Metabolism
- H2O + Laminaribiose -> 2 D-Glucose in the cytosol. Laminaribiase, encoded by k141_13_271 or k141_72_62.

Membrane Metabolism
- ATP + (R)-3-Hydroxybutanoate + 2 L-Lysine + 2 NADP+ + 3.5 O2 + Octanoyl-CoA (n-C8:0CoA) + Salicylate + L-Serine -> ADP + Carboxymycobactin T (R=8 carbon, final carbon is carboxyl group) + CO2 + CoA + 5 H2O + 2 H+ + 2 NADPH + Phosphate in the cytosol. MCBTS3, encoded by k141_12_161 and k141_45_15.

Cofactor and Prosthetic Group Biosynthesis, Terpenoid backbone biosynthesis
- 2-C-methyl-D-erythritol 4-phosphate + CTP + H+ -> 4-(cytidine 5'-diphospho)-2-C-methyl-D-erythritol + Diphosphate in the cytosol. 2-C-methyl-D-erythritol 4-phosphate cytidylyltransferase, encoded by k141_74_7.

Cell Wall/Membrane/Envelope Metabolism
- H2O + 1D-myo-Inositol 1-phosphate -> Myo-Inositol + Phosphate in the cytosol. Myo-inositol 1-phosphatase, encoded by k141_48_109.
- Phosphoenolpyruvate + UDP-N-acetyl-D-glucosamine -> Phosphate + UDP-N-acetyl-3-O-(1-carboxyvinyl)-D-glucosamine in the cytosol. UDP-N-acetylglucosamine 1-carboxyvinyltransferase, encoded by k141_69_113.

Cofactor biosynthesis: Folate biosynthesis
- 2 H+ + 5,10-Methylenetetrahydrofolate + NADPH -> 5-Methyltetrahydrofolate + NADP+ in the cytosol. 5, 10 methylenetetrahydrofolate reductase NADPH (EC 1.5.1.20), encoded by k141_60_89 or k141_62_3.

Other
- H+ + Ammonia <-> Ammonium in the cytosol. Ammomnium proton dissociation, spontaneous (no gene).

NO3 transport
- Nitrate [extracellular space] <-> Nitrate [cytosol]. Nitrate transport, extracellular, no gene assigned.

Biomass and maintenance functions
- ATP + H2O -> ADP + H+ + Phosphate in the cytosol. Nucleoside-triphosphatase (ATP) (EC 3.6.1.15, 3.6.1.3, 3.6.1.5, 3.6.1.8, 3.6.3.1, 3.6.3.10, 3.6.3.11, 3.6.3.12, 3.6.3.14, 3.6.3.15, 3.6.3.16, 3.6.3.17, 3.6.3.18, 3.6.3.19, 3.6.3.2, 3.6.3.20, 3.6.3.21, 3.6.3.22, 3.6.3.23, 3.6.3.24, 3.6.3.25, 3.6.3.26, 3.6.3.27, 3.6.3.28, 3.6.3.29, 3.6.3.3, 3.6.3.30, 3.6.3.31, 3.6.3.32, 3.6.3.33, 3.6.3.34, 3.6.3.35, 3.6.3.36, 3.6.3.37, 3.6.3.38, 3.6.3.39, 3.6.3.4, 3.6.3.40, 3.6.3.41, 3.6.3.42, 3.6.3.43, 3.6.3.44, 3.6.3.46, 3.6.3.47, 3.6.3.48, 3.6.3.49, 3.6.3.5, 3.6.3.50, 3.6.3.51, 3.6.3.52, 3.6.3.53, 3.6.3.54, 3.6.3.6, 3.6.3.7, 3.6.3.8, 3.6.3.9, 3.6.4.1, 3.6.4.10, 3.6.4.11, 3.6.4.12, 3.6.4.13, 3.6.4.2, 3.6.4.3, 3.6.4.4, 3.6.4.5, 3.6.4.6, 3.6.4.7, 3.6.4.8, 3.6.4.9), encoded by k141_23_36 or k141_46_38.
- ATP + H2O -> ADP + H+ + Phosphate in the cytosol. ATP maintenance requirement (EC 3.6.1.15, 3.6.1.3, 3.6.1.5), no gene assigned.

Aromatic Acid Breakdown
- 5-Carboxy-2-oxohept-3-enedioate + H+ -> 2-Hydroxyhepta-2-4-dienedioate + CO2 in the cytosol. OPET decarboxylase, encoded by k141_6_30.

Gluconeogenesis
- H+ + Lipoamide + Pyruvate -> S-Acetyldihydrolipoamide + CO2 in the cytosol. Pyruvate dehydrogenase (lipoamide) (EC 1.2.4.1), encoded by k141_26_35.
- S-Acetyldihydrolipoamide + CoA <-> Acetyl-CoA + Dihydrolipoamide in the cytosol. Pyruvate dehydrogenase (dihydrolipoamide) reversible (EC 2.3.1.12, 2.3.1.168), no gene assigned.

Phenylalanine metabolism
- H2O + O2 + Phenethylamine -> Hydrogen peroxide + Ammonium + Phenylacetaldehyde in the cytosol. Phenethylamine oxidase (EC 1.4.3.21, 1.4.3.22, 1.4.3.4, 1.4.3.6), no gene assigned.

Aromatic Compounds Degradation, Phenylacetyl CoA Catabolom
- H2O + Phenethylamine + Pyrroloquinoline-quinone -> Ammonium + Phenylacetaldehyde + Reduced pyrroloquinoline-quinone in the periplasm. Phenethylamine pqq  oxidoreductase  deaminating, encoded by k141_19_21.

Inorganic polyphosphates metabolism
- 47 GDP + Polyphosphate 50 -> 47 GTP + Inorganic triphosphate in the cytosol. Polyphosphate utilization  GDP dependent, encoded by k141_31_9.
- 47 ATP + Inorganic triphosphate <-> 47 ADP + Polyphosphate 50 in the cytosol. Polyphosphate kinase  PolyP synthesis, encoded by k141_31_9.

CoA Biosynthesis
- D-4'-Phosphopantothenate + ATP + L-Cysteine -> N-((R)-4-Phosphopantothenoyl)-L-cysteine + AMP + H+ + Diphosphate in the cytosol. 4'-Phosphopantothenate:L-cysteine ligase (EC 6.3.2.5), encoded by k141_42_41.

Translation
- Alpha-D-Ribose 5-phosphate + Uracil -> H2O + Pseudouridine 5 phosphate in the cytosol. Pseudouridylate synthase, encoded by k141_39_58 or k141_41_77.

Vitamin B6 metabolism
- O2 + Pyridoxine -> Hydrogen peroxide + Pyridoxal in the cytosol. Pyridoxine oxidase (EC 1.1.3.12, 1.4.3.5), encoded by k141_26_66.
- H+ + NADPH + Pyridoxal -> NADP+ + Pyridoxine in the cytosol. Pyridoxine:NADP+ 4-oxidoreductase (EC 1.1.1.65), encoded by k141_16_27.

Pyridoxine Metabolism
- 2 Hydrogen peroxide + Pyridoxamine -> 2 H2O + Ammonium + 0.5 O2 + Pyridoxal in the cytosol. Pyridoxal oxidase (EC 1.4.3.5), encoded by k141_26_66.

Raffinose Metabolism
- H2O + Raffinose -> D-Fructose + Melibiose in the cytosol. Raffinose hydrolyzing enzyme (EC 3.2.1.26), encoded by k141_9_99.

Alternate Carbon source
- H2O + Raffinose -> D-Fructose + Melibiose in the periplasm. Raffinose hydrolase (EC 3.2.1.26), encoded by k141_9_99.

Glycogen and sucrose metabolism
- D-Fructose 6-phosphate + UDPglucose -> H+ + Sucrose 6-phosphate + UDP in the cytosol. Sucrose phosphate synthase (EC 2.4.1.14), encoded by k141_12_6.

FUM transport
- Fumarate [extracellular space] + Succinate [cytosol] <-> Fumarate [cytosol] + Succinate [extracellular space]. Succinate:fumarate antiporter, encoded by k141_38_13.

Thiamin Biosynthesis
- L-Cysteine + 1-deoxy-D-xylulose + L-Tyrosine -> 4-Hydroxy-benzyl alcohol + 4-Methyl-5-(2-hydroxyethyl)-thiazole + CO2 + H2O + 2 H+ + Ammonium + Pyruvate in the cytosol. THZSN, encoded by k141_72_103.

Tryptophan metabolism
- 2-Oxoglutarate + L-Tryptophan <-> L-Glutamate + Indolepyruvate in the cytosol. Tryptophan transaminase (EC 2.6.1.27), encoded by k141_16_16 or k141_30_48 or k141_41_85.

Aminosugar metabolism
- H2O + UDP-N-acetyl-D-glucosamine <-> N-Acetyl-D-mannosamine + H+ + UDP in the cytosol. UDP-N-acetyl-D-glucosamine 2-epimerase (Hydrolysis) (EC 3.2.1.183, 5.1.3.14, 5.1.3.7), encoded by k141_21_28 or k141_33_68 or k141_35_22 or k141_6_55 or k141_6_57.
- UDP-N-acetyl-D-glucosamine <-> UDP-N-acetyl-D-galactosamine in the cytosol. UDP-N-acetylglucosamine 4-epimerase (EC 5.1.3.2, 5.1.3.7), encoded by k141_35_25 or k141_45_27 or k141_65_37 or k141_6_57.